Galactose metabolism in Eubacterium sp. CAG:202
Subsystem of 1262884.0 (lanl/friendlyNets), a genome-scale metabolic model of Eubacterium sp. CAG:202. It holds 3 reactions and 5 genes.
The model file names no subsystems; reactions are grouped by the subsystem or pathway that their identifiers have in BiGG, VMH, KEGG or MetaCyc, so a group may be only a fragment of its pathway.

- D-Tagatose 6-phosphate + ATP => D-Tagatose 1,6-biphosphate + ADP + H+ in the cytosol. ATP:D-tagatose-6-phosphate 1-phosphotransferase (EC 2.7.1.11, 2.7.1.144, 2.7.1.56), encoded by CDC03221.1 or CDC02430.1.
- UDP-glucose <=> UDP-galactose in the cytosol. UDPglucose 4-epimerase (EC 5.1.3.2), encoded by CDC02845.1 or CDC01650.1.
- Sucrose + H2O => D-Glucose + D-Fructose in the cytosol. sucrose glucohydrolase (EC 3.2.1.10, 3.2.1.20, 3.2.1.48), encoded by CDC02152.1.